Pyrimidine metabolism in an organism or community that the file does not name
Subsystem of Tepidimicrobiaceae_MAG_08_testmultiplegenomes (TheMEMOLab/SalmonMicrobialGenomeAtlas_SMGA), a genome-scale metabolic model of an organism or community that the file does not name. It holds 53 reactions and 23 genes.
The model file names no subsystems; reactions are grouped by the subsystem or pathway that their identifiers have in BiGG, VMH, KEGG or MetaCyc, so a group may be only a fragment of its pathway.

1. ATP UDP phosphotransferase, EC 2.7.4.6
   ATP + UDP => ADP + UTP  (cytosol)
   Genes: unknown gene

2. UTP cytidine 5 phosphotransferase, EC 2.7.1.48
   UTP + Cytidine => H+ + UDP + CMP  (cytosol)
   Genes: Tepidimicrobiaceae_MAG_08__testmultiplegenomes.RAST.CDS.1214

3. UTP ammonia ligase ADP forming, EC 6.3.4.2
   ATP + Ammonium + UTP => 2 H+ + ADP + Phosphate + CTP  (cytosol)
   Genes: Tepidimicrobiaceae_MAG_08__testmultiplegenomes.RAST.CDS.1468

4. CTP diphosphohydrolase diphosphate forming, EC 3.6.1.-, 3.6.1.65, 3.6.1.8
   H2O + CTP => 2 H+ + Diphosphate + CMP  (cytosol)
   Genes: Tepidimicrobiaceae_MAG_08__testmultiplegenomes.RAST.CDS.496

5. UTP L glutamine amido ligase ADP forming, EC 6.3.4.2
   ATP + H2O + UTP + L-Glutamine => 2 H+ + ADP + Phosphate + L-Glutamate + CTP  (cytosol)
   Genes: Tepidimicrobiaceae_MAG_08__testmultiplegenomes.RAST.CDS.1468

6. Uridine triphosphate pyrophosphohydrolase, EC 3.6.1.19, 3.6.1.8
   H2O + UTP => 2 H+ + Diphosphate + UMP  (cytosol)
   Genes: Tepidimicrobiaceae_MAG_08__testmultiplegenomes.RAST.CDS.496

7. ATP UMP phosphotransferase, EC 2.7.4.14, 2.7.4.22, 2.7.4.4
   ATP + H+ + UMP <=> ADP + UDP  (cytosol)
   Genes: Tepidimicrobiaceae_MAG_08__testmultiplegenomes.RAST.CDS.237

8. Uridine 5 monophosphate phosphohydrolase, EC 3.1.3.5
   H2O + UMP => Phosphate + Uridine  (cytosol)
   Genes: Tepidimicrobiaceae_MAG_08__testmultiplegenomes.RAST.CDS.681

9. ATP uridine 5 phosphotransferase, EC 2.7.1.48
   ATP + Uridine => H+ + ADP + UMP  (cytosol)
   Genes: Tepidimicrobiaceae_MAG_08__testmultiplegenomes.RAST.CDS.1214

10. ITP uridine 5 phosphotransferase, EC 2.7.1.48
   ITP + Uridine <=> H+ + UMP + IDP  (cytosol)
   Genes: Tepidimicrobiaceae_MAG_08__testmultiplegenomes.RAST.CDS.1214

11. ITP cytidine 5 phosphotransferase, EC 2.7.1.48
   Cytidine + ITP <=> H+ + CMP + IDP  (cytosol)
   Genes: Tepidimicrobiaceae_MAG_08__testmultiplegenomes.RAST.CDS.1214

12. dATP uridine 5 phosphotransferase, EC 2.7.1.48
   Uridine + DATP <=> H+ + UMP + DADP  (cytosol)
   Genes: Tepidimicrobiaceae_MAG_08__testmultiplegenomes.RAST.CDS.165 or Tepidimicrobiaceae_MAG_08__testmultiplegenomes.RAST.CDS.1214

13. dATP cytidine 5 phosphotransferase, EC 2.7.1.48
   Cytidine + DATP <=> H+ + CMP + DADP  (cytosol)
   Genes: Tepidimicrobiaceae_MAG_08__testmultiplegenomes.RAST.CDS.165 or Tepidimicrobiaceae_MAG_08__testmultiplegenomes.RAST.CDS.1214

14. dGTP uridine 5 phosphotransferase, EC 2.7.1.48
   Uridine + DGTP <=> H+ + UMP + DGDP  (cytosol)
   Genes: Tepidimicrobiaceae_MAG_08__testmultiplegenomes.RAST.CDS.165 or Tepidimicrobiaceae_MAG_08__testmultiplegenomes.RAST.CDS.1214

15. dGTP cytidine 5 phosphotransferase, EC 2.7.1.48
   Cytidine + DGTP <=> H+ + CMP + DGDP  (cytosol)
   Genes: Tepidimicrobiaceae_MAG_08__testmultiplegenomes.RAST.CDS.165 or Tepidimicrobiaceae_MAG_08__testmultiplegenomes.RAST.CDS.1214

16. dCTP uridine 5 phosphotransferase, EC 2.7.1.48
   Uridine + DCTP <=> H+ + UMP + DCDP  (cytosol)
   Genes: Tepidimicrobiaceae_MAG_08__testmultiplegenomes.RAST.CDS.165 or Tepidimicrobiaceae_MAG_08__testmultiplegenomes.RAST.CDS.1214

17. ATP dCMP phosphotransferase, EC 2.7.4.14, 2.7.4.25
   ATP + H+ + DCMP <=> ADP + DCDP  (cytosol)
   Genes: Tepidimicrobiaceae_MAG_08__testmultiplegenomes.RAST.CDS.1537

18. dCTP cytidine 5 phosphotransferase, EC 2.7.1.48
   Cytidine + DCTP <=> H+ + CMP + DCDP  (cytosol)
   Genes: Tepidimicrobiaceae_MAG_08__testmultiplegenomes.RAST.CDS.165 or Tepidimicrobiaceae_MAG_08__testmultiplegenomes.RAST.CDS.1214

19. dUTP uridine 5 phosphotransferase, EC 2.7.1.48
   Uridine + DUTP <=> H+ + UMP + DUDP  (cytosol)
   Genes: Tepidimicrobiaceae_MAG_08__testmultiplegenomes.RAST.CDS.165 or Tepidimicrobiaceae_MAG_08__testmultiplegenomes.RAST.CDS.1214

20. ATP dUMP phosphotransferase, EC 2.7.4.4, 2.7.4.9
   ATP + H+ + DUMP <=> ADP + DUDP  (cytosol)
   Genes: Tepidimicrobiaceae_MAG_08__testmultiplegenomes.RAST.CDS.140

21. dUTP cytidine 5 phosphotransferase, EC 2.7.1.48
   Cytidine + DUTP <=> H+ + CMP + DUDP  (cytosol)
   Genes: Tepidimicrobiaceae_MAG_08__testmultiplegenomes.RAST.CDS.165 or Tepidimicrobiaceae_MAG_08__testmultiplegenomes.RAST.CDS.1214

22. UTP uridine 5 phosphotransferase, EC 2.7.1.48
   UTP + Uridine => H+ + UDP + UMP  (cytosol)
   Genes: Tepidimicrobiaceae_MAG_08__testmultiplegenomes.RAST.CDS.165 or Tepidimicrobiaceae_MAG_08__testmultiplegenomes.RAST.CDS.1214

23. GTP uridine 5 phosphotransferase, EC 2.7.1.48
   GTP + Uridine => H+ + UMP + GDP  (cytosol)
   Genes: Tepidimicrobiaceae_MAG_08__testmultiplegenomes.RAST.CDS.1214

24. Uridine ribohydrolase, EC 3.2.2.3, 3.2.2.8
   H2O + Uridine <=> Uracil + D-Ribose  (cytosol)
   Genes: Tepidimicrobiaceae_MAG_08__testmultiplegenomes.RAST.CDS.279

25. Cytidine ribohydrolase, EC 3.2.2.3, 3.2.2.8
   H2O + Cytidine <=> Cytosine + D-Ribose  (cytosol)
   Genes: Tepidimicrobiaceae_MAG_08__testmultiplegenomes.RAST.CDS.279

26. Cytosine aminohydrolase, EC 3.5.4.1
   H2O + H+ + Cytosine => Ammonium + Uracil  (cytosol)
   Genes: Tepidimicrobiaceae_MAG_08__testmultiplegenomes.RAST.CDS.1973 or Tepidimicrobiaceae_MAG_08__testmultiplegenomes.RAST.CDS.1974

27. UMP diphosphate phospho alpha D ribosyltransferase, EC 2.4.2.9
   5-Phospho-alpha-D-ribose 1-diphosphate + Uracil => H+ + Diphosphate + UMP  (cytosol)
   Genes: Tepidimicrobiaceae_MAG_08__testmultiplegenomes.RAST.CDS.1257 and Tepidimicrobiaceae_MAG_08__testmultiplegenomes.RAST.CDS.59

28. uracil hydro lyase adding D ribose 5 phosphatepseudouridine 5 phosphate forming, EC 3.2.-.-, 4.2.1.70
   Uracil + Alpha-D-Ribose 5-phosphate => H2O + Pseudouridine 5 phosphate  (cytosol)
   Genes: Tepidimicrobiaceae_MAG_08__testmultiplegenomes.RAST.CDS.1943

29. Uridine phosphate alpha D ribosyltransferase, EC 2.4.2.2, 2.4.2.3
   Phosphate + Uridine <=> Uracil + Alpha-D-Ribose 1-phosphate  (cytosol)
   Genes: Tepidimicrobiaceae_MAG_08__testmultiplegenomes.RAST.CDS.1557

30. Cytidine orthophosphate alpha D ribosyltransferase, EC 2.4.2.2
   Phosphate + Cytidine <=> Cytosine + Alpha-D-Ribose 1-phosphate  (cytosol)
   Genes: Tepidimicrobiaceae_MAG_08__testmultiplegenomes.RAST.CDS.1557

31. deoxyuridine orthophosphate 2 deoxy D ribosyltransferase, EC 2.4.2.1, 2.4.2.23, 2.4.2.3
   Phosphate + Deoxyuridine <=> Uracil + 2-Deoxy-D-ribose 1-phosphate  (cytosol)
   Genes: (Tepidimicrobiaceae_MAG_08__testmultiplegenomes.RAST.CDS.273 or Tepidimicrobiaceae_MAG_08__testmultiplegenomes.RAST.CDS.763) or Tepidimicrobiaceae_MAG_08__testmultiplegenomes.RAST.CDS.1557

32. thymidine phosphate deoxy alpha D ribosyltransferase, EC 2.4.2.2, 2.4.2.4
   Phosphate + Thymidine <=> Thymine + 2-Deoxy-D-ribose 1-phosphate  (cytosol)
   Genes: Tepidimicrobiaceae_MAG_08__testmultiplegenomes.RAST.CDS.1557

33. dTTP uridine 5 phosphotransferase, EC 2.7.1.48
   Uridine + DTTP => H+ + UMP + DTDP  (cytosol)
   Genes: Tepidimicrobiaceae_MAG_08__testmultiplegenomes.RAST.CDS.165 or Tepidimicrobiaceae_MAG_08__testmultiplegenomes.RAST.CDS.1214

34. ATP dTDP phosphotransferase, EC 2.7.4.6
   ATP + DTDP => ADP + DTTP  (cytosol)
   Genes: unknown gene

35. dTTP cytidine 5 phosphotransferase, EC 2.7.1.48
   Cytidine + DTTP => H+ + CMP + DTDP  (cytosol)
   Genes: Tepidimicrobiaceae_MAG_08__testmultiplegenomes.RAST.CDS.165 or Tepidimicrobiaceae_MAG_08__testmultiplegenomes.RAST.CDS.1214

36. ATP dTMP phosphotransferase, EC 2.7.4.12, 2.7.4.13, 2.7.4.9
   ATP + H+ + DTMP <=> ADP + DTDP  (cytosol)
   Genes: Tepidimicrobiaceae_MAG_08__testmultiplegenomes.RAST.CDS.140

37. Cytidine 5 monophosphate phosphohydrolase, EC 3.1.3.5, 3.1.3.91
   H2O + CMP => Phosphate + Cytidine  (cytosol)
   Genes: Tepidimicrobiaceae_MAG_08__testmultiplegenomes.RAST.CDS.681

38. ATP cytidine 5 phosphotransferase, EC 2.7.1.-, 2.7.1.213, 2.7.1.48
   ATP + Cytidine => H+ + ADP + CMP  (cytosol)
   Genes: Tepidimicrobiaceae_MAG_08__testmultiplegenomes.RAST.CDS.1214

39. GTP cytidine 5 phosphotransferase, EC 2.7.1.-, 2.7.1.48
   GTP + Cytidine => H+ + GDP + CMP  (cytosol)
   Genes: Tepidimicrobiaceae_MAG_08__testmultiplegenomes.RAST.CDS.1214

40. Cytidine aminohydrolase, EC 3.5.4.5
   H2O + H+ + Cytidine => Ammonium + Uridine  (cytosol)
   Genes: Tepidimicrobiaceae_MAG_08__testmultiplegenomes.RAST.CDS.1043

41. ATP CMP phosphotransferase, EC 2.7.4.14, 2.7.4.25
   ATP + H+ + CMP <=> ADP + CDP  (cytosol)
   Genes: Tepidimicrobiaceae_MAG_08__testmultiplegenomes.RAST.CDS.1537

42. 2 Deoxycytidine diphosphate oxidized thioredoxin 2 oxidoreductase, EC 1.17.4.1
   CDP + Reduced thioredoxin => H2O + DCDP + Oxidized thioredoxin  (cytosol)
   Genes: unknown gene

43. NADPH oxidized thioredoxin oxidoreductase, EC 1.6.4.5, 1.8.1.9
   H+ + NADPH + Oxidized thioredoxin <=> NADP+ + Reduced thioredoxin  (cytosol)
   Genes: Tepidimicrobiaceae_MAG_08__testmultiplegenomes.RAST.CDS.1783

44. P1 P4 bis5 uridyl tetraphosphate uridylohydrolase, EC 3.6.1.17
   H2O + up4g => H+ + UTP + UMP  (cytosol)
   Genes: Tepidimicrobiaceae_MAG_08__testmultiplegenomes.RAST.CDS.1033

45. 5 Methylcytosine aminohydrolase, EC 3.5.4.1
   H2O + H+ + 5mtc => Ammonium + Thymine  (cytosol)
   Genes: Tepidimicrobiaceae_MAG_08__testmultiplegenomes.RAST.CDS.1974 or Tepidimicrobiaceae_MAG_08__testmultiplegenomes.RAST.CDS.1973

46. dCMP aminohydrolase, EC 3.5.4.12
   H2O + H+ + DCMP => Ammonium + DUMP  (cytosol)
   Genes: Tepidimicrobiaceae_MAG_08__testmultiplegenomes.RAST.CDS.517

47. 2 Deoxyuridine 5 monophosphate phosphohydrolase, EC 3.1.3.5
   H2O + DUMP => Phosphate + Deoxyuridine  (cytosol)
   Genes: Tepidimicrobiaceae_MAG_08__testmultiplegenomes.RAST.CDS.681 or Tepidimicrobiaceae_MAG_08__testmultiplegenomes.RAST.CDS.681

48. ATP deoxyuridine 5 phosphotransferase, EC 2.7.1.21
   ATP + Deoxyuridine => H+ + ADP + DUMP  (cytosol)
   Genes: Tepidimicrobiaceae_MAG_08__testmultiplegenomes.RAST.CDS.992

49. 2 Deoxycytidine 5 monophosphate phosphohydrolase, EC 3.1.3.-, 3.1.3.5
   H2O + DCMP => Phosphate + Deoxycytidine  (cytosol)
   Genes: Tepidimicrobiaceae_MAG_08__testmultiplegenomes.RAST.CDS.681

50. Deoxycytidine aminohydrolase, EC 3.5.4.14, 3.5.4.5
   H2O + H+ + Deoxycytidine => Ammonium + Deoxyuridine  (cytosol)
   Genes: Tepidimicrobiaceae_MAG_08__testmultiplegenomes.RAST.CDS.1043

51. dUTP nucleotidohydrolase, EC 3.6.1.19, 3.6.1.23
   H2O + DUTP => 2 H+ + Diphosphate + DUMP  (cytosol)
   Genes: Tepidimicrobiaceae_MAG_08__testmultiplegenomes.RAST.CDS.1504

52. ATP thymidine 5 phosphotransferase, EC 2.7.1.21
   ATP + Thymidine => H+ + ADP + DTMP  (cytosol)
   Genes: Tepidimicrobiaceae_MAG_08__testmultiplegenomes.RAST.CDS.992

53. Thymidylate 5 phosphohydrolase, EC 3.1.3.35, 3.1.3.5
   H2O + DTMP => Phosphate + Thymidine  (cytosol)
   Genes: Tepidimicrobiaceae_MAG_08__testmultiplegenomes.RAST.CDS.681

Genes: Tepidimicrobiaceae_MAG_08__testmultiplegenomes.RAST.CDS.237, Tepidimicrobiaceae_MAG_08__testmultiplegenomes.RAST.CDS.681, Tepidimicrobiaceae_MAG_08__testmultiplegenomes.RAST.CDS.1537, Tepidimicrobiaceae_MAG_08__testmultiplegenomes.RAST.CDS.1214, Tepidimicrobiaceae_MAG_08__testmultiplegenomes.RAST.CDS.496, Tepidimicrobiaceae_MAG_08__testmultiplegenomes.RAST.CDS.1468, Tepidimicrobiaceae_MAG_08__testmultiplegenomes.RAST.CDS.1257, Tepidimicrobiaceae_MAG_08__testmultiplegenomes.RAST.CDS.59, Tepidimicrobiaceae_MAG_08__testmultiplegenomes.RAST.CDS.165, Tepidimicrobiaceae_MAG_08__testmultiplegenomes.RAST.CDS.1033, Tepidimicrobiaceae_MAG_08__testmultiplegenomes.RAST.CDS.1973, Tepidimicrobiaceae_MAG_08__testmultiplegenomes.RAST.CDS.1974, Tepidimicrobiaceae_MAG_08__testmultiplegenomes.RAST.CDS.1943, Tepidimicrobiaceae_MAG_08__testmultiplegenomes.RAST.CDS.279, Tepidimicrobiaceae_MAG_08__testmultiplegenomes.RAST.CDS.992, Tepidimicrobiaceae_MAG_08__testmultiplegenomes.RAST.CDS.1557, Tepidimicrobiaceae_MAG_08__testmultiplegenomes.RAST.CDS.517, Tepidimicrobiaceae_MAG_08__testmultiplegenomes.RAST.CDS.1043, Tepidimicrobiaceae_MAG_08__testmultiplegenomes.RAST.CDS.140, Tepidimicrobiaceae_MAG_08__testmultiplegenomes.RAST.CDS.1504, Tepidimicrobiaceae_MAG_08__testmultiplegenomes.RAST.CDS.273, Tepidimicrobiaceae_MAG_08__testmultiplegenomes.RAST.CDS.763, Tepidimicrobiaceae_MAG_08__testmultiplegenomes.RAST.CDS.1783